Purine metabolism in Schizosaccharomyces pombe 972h-
Subsystem of No description (dengxiao01/model_contorl), a genome-scale metabolic model of Schizosaccharomyces pombe 972h-. It holds 8 reactions and 8 genes.
The model file names no subsystems; reactions are grouped by the subsystem or pathway that their identifiers have in BiGG, VMH, KEGG or MetaCyc, so a group may be only a fragment of its pathway.

- (S)-5-hydroxyisourate + H2O ⇌ (S)-2-oxo-4-hydroxy-4-carboxy-5-ureidoimidazoline + H(+) in the generic compartment 1. mnxr100652 (EC 3.5.2.17), encoded by SPOM_SPCC285.04 [SPCC285.04].
- urea + glyoxylate ⇌ (S)-ureidoglycolate in the generic compartment 1. mnxr106681 (EC 3.5.3.4, 4.3.2.3), encoded by dal1 [SPAC19G12.04].
- a nucleoside 3',5'-cyclic phosphate + H2O ⇌ a nucleoside 5'-phosphate in the generic compartment 1. mnxr115300 (EC 3.1.4.17), encoded by cgs2;pde1;SPCC285.09c.
- GMP + diphosphate ⇌ 5-phospho-alpha-D-ribose 1-diphosphate + guanine in the generic compartment 1. mnxr145113 (EC 2.4.2.22, 2.4.2.7, 2.4.2.8), encoded by hpt1;SPAC23C11.13c.
- GMP + GTP + 2 H(+) ⇌ P(1),P(4)-bis(5'-guanosyl) tetraphosphate + H2O in the generic compartment 1. mnxr189108 (EC 3.6.1.17), encoded by aph1;SPCC4G3.02.
- adenosine 5'-phosphosulfate + ATP ⇌ 3'-phosphoadenylyl sulfate + H(+) + ADP in the generic compartment 1. mnxr190488 (EC 2.7.1.25), encoded by met14;SPAC1782.11.
- (2S)-2-[5-amino-1-(5-phospho-beta-D-ribosyl)imidazole-4-carboxamido]succinate + 2 H(+) + ADP + phosphate ⇌ L-aspartate + ATP + 5-amino-1-(5-phospho-D-ribosyl)imidazole-4-carboxylate in the generic compartment 1. mnxr192576 (EC 6.3.2.6), encoded by ade7;SPBC409.10.
- diphosphate + 3',5'-cyclic AMP ⇌ ATP in the generic compartment 1. mnxr95444 (EC 4.6.1.1), encoded by cyr1;SPBC19C7.03.

Genes: SPOM_SPCC285.04, dal1, cgs2;pde1;SPCC285.09c, hpt1;SPAC23C11.13c, aph1;SPCC4G3.02, met14;SPAC1782.11, ade7;SPBC409.10, cyr1;SPBC19C7.03